A KEGG organism pathway
Organism: Streptomyces sp. BRB040 (Prokaryotes > Bacteria > Actinomycetota > Streptomyces)
Projected from a reference pathway through KEGG orthologs, so not all of it need apply to this organism.
Only part of this genome's gene assignments is listed here.

[Reaction sequence 1 (genes listed for only part of it)]
(1) Lycopene <=> gamma-Carotene (R05341, EC 5.5.1.19). Catalysed by lycopene beta-cyclase: ABDE16_35540.
(2) gamma-Carotene <=> beta-Carotene (R03824, EC 5.5.1.19). Catalysed by lycopene beta-cyclase: ABDE16_35540.
(3) beta-Carotene => beta-Cryptoxanthin. Reaction R07558.
(4) beta-Cryptoxanthin => Zeaxanthin. Reaction R07559.

[Further reactions]
15-cis-Phytoene => all-trans-Phytofluene. 15-cis-Phytoene + Acceptor <=> all-trans-Phytofluene + Reduced acceptor (R09692, EC 1.3.99.28, 1.3.99.29, 1.3.99.31). Catalysed by phytoene desaturase: crtI (ABDE16_35545).
all-trans-Phytofluene => all-trans-zeta-Carotene. all-trans-Phytofluene + Acceptor <=> all-trans-zeta-Carotene + Reduced acceptor (R04787, EC 1.3.99.28, 1.3.99.29, 1.3.99.31). Catalysed by phytoene desaturase: crtI.
all-trans-zeta-Carotene => all-trans-Neurosporene. all-trans-zeta-Carotene + Reduced acceptor + Oxygen <=> all-trans-Neurosporene + 2 H2O + Acceptor (R04798, EC 1.3.99.26, 1.3.99.28, 1.3.99.31). Catalysed by phytoene desaturase: crtI.
all-trans-Neurosporene => Lycopene. all-trans-Neurosporene + Reduced acceptor + Oxygen <=> Lycopene + Acceptor + 2 H2O (R04800, EC 1.3.99.26, 1.3.99.31). Catalysed by phytoene desaturase: crtI.
delta-Carotene <=> alpha-Carotene (R06962, EC 5.5.1.19). Catalysed by lycopene beta-cyclase: ABDE16_35540.
all-trans-Neurosporene <=> beta-Zeacarotene (R04801, EC 5.5.1.19). Catalysed by lycopene beta-cyclase: ABDE16_35540.
beta-Zeacarotene <=> 7,8-Dihydro-beta-carotene (R07856, EC 5.5.1.19). Catalysed by lycopene beta-cyclase: ABDE16_35540.

This pathway is Carotenoid biosynthesis - Streptomyces sp. BRB040.
KEGG pathway stbr00906
Class: Metabolism > Metabolism of terpenoids and polyketides
